AGORA2 Mycoplasma pneumoniae PI 1428: Others
Organism: Mycoplasma pneumoniae PI 1428
3 reactions and 3 genes.
Reactions are grouped by the subsystem they have in other AGORA2 strains.

1. 5-methyltetrahydropteroyltri-l-glutamate synthesis
   H+ + NADH + L-serine + Tetrahydropteroyltri L glutamate <-> 5 Methyltetrahydropteroyltri L glutamate + Glycine + H2O + NAD+  (cytoplasm)

2. triphosphoribosyl-dephospho-CoA synthase
   ATP + Dephospho-CoA + H+ <-> Adenine + 2-(5-triphosphoribosyl)-3-dephospho-CoA  (cytoplasm)
   Genes: C897_RS00180 or upp [WP_010874390.1]

3. Peptide-methionine thioredoxin-disulfide S-oxidoreductase
   H2O + Peptide-L-methionine + Oxidized thioredoxin <-> Peptide-L-methionine (R)-S-oxide + Reduced thioredoxin  (cytoplasm)
   Genes: C897_RS03745